AGORA2 Escherichia coli 95 0183: Arginine and proline metabolism
Organism: Escherichia coli 95 0183
45 reactions and 73 genes.

- 1-Pyrroline-4-hydroxy-2-carboxylate + Water + proton <-> 2,5-Dioxopentanoate + Ammonium in the cytosol. 1-Pyrroline-4-hydroxy-2-carboxylate aminohydrolase (decyclizing) (EC 3.5.4.22), encoded by EC950183_RS22185. MetaNetX MNXR93752.
- 5-Deoxyadenosine + Water -> 5-deoxyribose + Adenine in the cytosol. 5-deoxyadenosine nuclosidase, no gene assigned.
- trans-Aconitate + S-Adenosyl-L-methionine -> E-3-carboxy-2-pentenedioate 6-methyl ester + S-Adenosyl-L-homocysteine in the cytosol. Trans-aconitate methyltransferase (EC 2.1.1.144), encoded by WP_001286573.1 or EC950183_RS15450. MetaNetX MNXR441.
- S-Adenosyl-L-methionine + [Myeline basic protein] L-arginine <-> S-Adenosyl-L-homocysteine + proton + [Myeline basic protein] N(omega)-methyl-L-arginine in the cytosol. S-Adenosyl-L-methionine:[myelin-basic-protein]-arginine N-omega methyltransferase, encoded by WP_000096047.1.
- N(2)-acetyl-L-ornithine + 2-Oxoglutarate <-> 2-acetamido-5-oxopentanoate + L-glutamate in the cytosol. acetylornithine transaminase (EC 2.6.1.11), encoded by 1005406.3.4984_7.peg. MetaNetX MNXR30610.
- ATP + L-glutamate -> ADP + L-Glutamate 5-phosphate in the cytosol. glutamate 5-kinase (EC 2.7.2.11), encoded by 1005406.3.505.peg. MetaNetX MNXR32778.
- L-Glutamate 5-phosphate + proton + Nicotinamide adenine dinucleotide phosphate - reduced <-> L-Glutamate 5-semialdehyde + Nicotinamide adenine dinucleotide phosphate + hydrogenphosphate in the cytosol. Glutamate-5-semialdehyde dehydrogenase, reversible (EC 1.2.1.41), encoded by EC950183_RS23100. MetaNetX MNXR2454.
- N(2)-acetyl-L-ornithine + L-glutamate <-> N-acetyl-L-glutamate(2-) + Ornithine in the cytosol. ornithine transacetylase (EC 2.3.1.35), encoded by 1005406.3.4983.peg. MetaNetX MNXR32051.
- N-acetyl-L-glutamate(2-) + ATP -> N-acetyl-L-gamma-glutamyl phosphate(3-) + ADP in the cytosol. acetylglutamate kinase (EC 2.7.2.8), encoded by (WP_001295507.1 or EC950183_RS02300) or (EC950183_RS02300 or WP_001295507.1). MetaNetX MNXR382.
- 4-Aminobutanoate + L-arginine <-> 4-Guanidinobutanoate + Ornithine in the cytosol. L-Arginine:glycine amidinotransferase, encoded by EC950183_RS19915 or EC950183_RS09950 or EC950183_RS02360 or EC950183_RS24380.
- 4-Guanidinobutanoate + Water <-> 4-Aminobutanoate + Urea in the cytosol. 4-Guanidinobutanoate amidinohydrolase, encoded by EC950183_RS22565 or WP_001301830.1.
- Water + 2 proton + Urea -> Carbon dioxide + 2 Ammonium in the cytosol. urease (EC 3.5.1.5), encoded by (EC950183_RS0126460 and EC950183_RS18465 and EC950183_RS18460) or ((WP_001021389.1 or EC950183_RS18445) and (EC950183_RS18450 or WP_001142971.1) and EC950183_RS18470 and (WP_000966485.1 or EC950183_RS18455)). MetaNetX MNXR84402.
- S-Adenosyl-L-methionine + proton -> S-Adenosylmethioninamine + Carbon dioxide in the cytosol. Adenosylmethionine Decarboxylase (EC 4.1.1.50), encoded by EC950183_RS23840. Rhea 15984; KEGG R00178; MetaNetX MNXR95455.
- Allophanate + Water + 3 proton -> 2 Carbon dioxide + 2 Ammonium in the cytosol. allophanate hydrolase (EC 3.5.1.54), encoded by EC950183_RS20805 and EC950183_RS20800. MetaNetX MNXR81667.
- 4-Guanidinobutanamide + Water -> 4-Guanidinobutanoate + Ammonium in the cytosol. amidase (EC 3.5.1.4), encoded by EC950183_RS23220. MetaNetX MNXR81677.
- Water + 2-Phenylacetamide -> Ammonium + phenylacetate in the cytosol. amidase (EC 3.5.1.4), encoded by EC950183_RS23220. MetaNetX MNXR81678.
- Acetamide + Water -> Acetate + Ammonium in the cytosol. amidase (EC 3.5.1.4), encoded by EC950183_RS23220. MetaNetX MNXR81680.
- Acrylamide + Water -> acrylate + Ammonium in the cytosol. amidase (EC 3.5.1.4), encoded by EC950183_RS23220. MetaNetX MNXR81681.
- L-arginine + proton -> agmatinium(2+) + Carbon dioxide in the cytosol. arginine decarboxylase (EC 4.1.1.19), encoded by EC950183_RS01165 or EC950183_RS07675 or (WP_001295380.1 or WP_000978640.1). MetaNetX MNXR778.
- agmatinium(2+) + Water -> Putrescine + Urea in the cytosol. agmatinase (EC 3.5.3.11), encoded by WP_000105566.1 or EC950183_RS07685. MetaNetX MNXR558.
- Putrescine + Spermidine <-> trimethylenediaminium + Homospermidine in the cytosol. Spermidine:putrescine 4-aminobutyltransferase, encoded by EC950183_RS02400 or WP_001301705.1.
- 2 Putrescine <-> Homospermidine + Ammonium in the cytosol. Putrescine:putrescine 4-aminobutyltransferase (ammonia-forming), encoded by EC950183_RS02400 or WP_001301705.1.
- 2-Oxoglutarate + Putrescine -> 4-Aminobutanal + L-glutamate in the cytosol. Putrescine Transaminase (EC 2.6.1.29), encoded by EC950183_RS07030 or WP_001303670.1. MetaNetX MNXR32288.
- L-arginine <-> D-arginine in the cytosol. Arginine racemase, encoded by EC950183_RS02875 or EC950183_RS10640.
- L-arginine + Succinyl-CoA -> Coenzyme A + proton + N2-Succinyl-L-arginine in the cytosol. Arginine succinyltransferase (EC 2.3.1.109), encoded by EC950183_RS14240 or WP_000989419.1. MetaNetX MNXR879.
- 2 Water + 2 proton + N2-Succinyl-L-arginine -> Carbon dioxide + 2 Ammonium + N2-Succinyl-L-ornithine in the cytosol. Succinylarginine dihydrolase (EC 2.6.1.69), encoded by WP_000995025.1 or EC950183_RS14250. MetaNetX MNXR84149.
- 2-Oxoglutarate + N2-Succinyl-L-ornithine -> L-glutamate + N2-Succinyl-L-glutamate 5-semialdehyde in the cytosol. Succinylornithine transaminase (EC 2.6.1.81), encoded by EC950183_RS14235. MetaNetX MNXR32423.
- Water + Nicotinamide adenine dinucleotide + N2-Succinyl-L-glutamate 5-semialdehyde -> 2 proton + Nicotinamide adenine dinucleotide - reduced + N2-Succinyl-L-glutamate in the cytosol. Succinylglutamic semialdehyde dehydrogenase (EC 1.2.1.71), encoded by EC950183_RS14245. MetaNetX MNXR4831.
- Water + N2-Succinyl-L-glutamate -> L-glutamate + Succinate in the cytosol. Succinylglutamate desuccinylase (EC 3.5.1.96), encoded by (EC950183_RS14255 or WP_000368529.1) or (WP_000368529.1 or EC950183_RS14255). MetaNetX MNXR32394.
- ATP + Carbon dioxide + Ammonium -> ADP + Carbamoyl phosphate + 2 proton in the cytosol. Carbamate kinase, encoded by WP_000038002.1 or EC950183_RS21605 or EC950183_RS22650 or WP_000855395.1 or WP_000661633.1.
- N(2)-acetyl-L-ornithine + Carbamoyl phosphate -> N-Acetyl-L-citrulline + hydrogenphosphate in the cytosol. N-acetylornithine carbamoyltransferase (EC 2.1.3.9), encoded by WP_001505702.1 or EC950183_RS07695 or WP_000098609.1 or EC950183_RS09945. MetaNetX MNXR8742.
- creatinine + Water + proton <-> N-Methylhydantoin + Ammonium in the cytosol. Creatinine iminohydrolase, encoded by WP_001176295.1 or EC950183_RS16185.
- 2-Oxoglutarate + erythro-4-hydroxy-L-glutamate(1-) -> 4-hydroxy-2-oxoglutarate(2-) + L-glutamate in the cytosol. L-Erythro-4-Hydroxyglutamate:2-Oxoglutarate Aminotransferase (EC 2.6.1.1), encoded by EC950183_RS19385. MetaNetX MNXR33771.
- 4-hydroxy-2-oxoglutarate(2-) <-> glyoxylate + Pyruvate in the cytosol. 2-dehydro-3-deoxy-phosphogluconate aldolase (EC 4.1.2.14), encoded by (EC950183_RS13725 and EC950183_RS13725) or EC950183_RS13725. MetaNetX MNXR1487.
- gamma-glutamyl-gamma-butyraldehyde + Water + Nicotinamide adenine dinucleotide phosphate <-> gamma-glutamyl-gamma aminobutyric acid + 2 proton + Nicotinamide adenine dinucleotide phosphate - reduced in the cytosol. gamma-glutamyl-gamma aminobutyric acid dehydrogenase (EC 1.2.1.-), encoded by EC950183_RS16050 or (WP_000799956.1 or EC950183_RS05450). MetaNetX MNXR2598.
- gamma-glutamyl-gamma-butyraldehyde + Water + Nicotinamide adenine dinucleotide <-> gamma-glutamyl-gamma aminobutyric acid + 2 proton + Nicotinamide adenine dinucleotide - reduced in the cytosol. Gamma-glutamyl-gamma aminobutyric acid dehydrogenase, NAD (EC 1.2.1.-), encoded by EC950183_RS16050 or (EC950183_RS05450 or WP_000799956.1). MetaNetX MNXR85589.
- 5-Methylthioadenosine + Water -> 5-Methylthio-D-ribose + Adenine in the cytosol. methylthioadenosine nucleosidase (EC 3.2.2.16), encoded by EC950183_RS23645 and EC950183_RS23645. MetaNetX MNXR3638.
- Nicotinamide adenine dinucleotide phosphate + L-proline <-> 1-Pyrroline-5-carboxylate + 2 proton + Nicotinamide adenine dinucleotide phosphate - reduced in the cytosol. L-ProlineNADP+ 5-oxidoreductase (EC 1.5.1.2), encoded by EC950183_RS22335 or WP_001301911.1. MetaNetX MNXR7299.
- Nicotinamide adenine dinucleotide + L-proline -> 1-Pyrroline-5-carboxylate + 2 proton + Nicotinamide adenine dinucleotide - reduced in the cytosol. L-ProlineNAD+ 5-Oxidoreductase (EC 1.5.1.2, 1.5.99.8), encoded by WP_001301911.1 or EC950183_RS22335. Rhea 14108; KEGG R01248; MetaNetX MNXR102303.
- Flavin adenine dinucleotide oxidized + L-proline -> 1-Pyrroline-5-carboxylate + Flavin adenine dinucleotide reduced + proton in the cytosol. Proline Dehydrogenase (EC 1.5.-.-, 1.5.99.8), encoded by EC950183_RS18715. KEGG R10507; MetaNetX MNXR103187.
- trans-4-hydroxy-L-proline + Flavin adenine dinucleotide oxidized <-> L-1-Pyrroline-3-hydroxy-5-carboxylate + Flavin adenine dinucleotide reduced + proton in the cytosol. Proline dehydrogenase (trans-4-Hydroxy-L-proline) (EC 1.5.99.8), encoded by EC950183_RS18715. MetaNetX MNXR85051.
- Glutathionylspermidine + Water -> Reduced glutathione + Spermidine in the cytosol. Glutathionylspermidine amidase (EC 3.5.1.78), encoded by EC950183_RS07435. MetaNetX MNXR2822.
- ATP + Reduced glutathione + Spermidine -> ADP + Glutathionylspermidine + proton + hydrogenphosphate in the cytosol. Glutathionylspermidine synthetase (EC 6.3.1.8), encoded by EC950183_RS07435. MetaNetX MNXR2823.
- Acetyl-CoA + Spermidine -> N(1)-acetylspermidinium(2+) + Coenzyme A + proton in the cytosol. Spermidine acetyltransferase (EC 2.3.1.57), encoded by EC950183_RS17615 or WP_001138581.1. MetaNetX MNXR104491.
- Acetyl-CoA + Spermidine -> Coenzyme A + proton + N(8)-acetylspermidinium(2+) in the cytosol. Spermidine acetyltransferase (N8) (EC 2.3.1.57, 2.6.1.29), encoded by EC950183_RS17615 or WP_001138581.1. MetaNetX MNXR104492.

Genes: EC950183_RS22185, EC950183_RS22565, WP_001301830.1, WP_001295507.1, EC950183_RS02300, WP_001505702.1, EC950183_RS07695, WP_000098609.1, EC950183_RS09945, WP_001286573.1, EC950183_RS15450, 1005406.3.4984_7.peg, EC950183_RS23840, WP_000105566.1, EC950183_RS07685, EC950183_RS20805, EC950183_RS20800, EC950183_RS23220, EC950183_RS19915, EC950183_RS09950, EC950183_RS02360, EC950183_RS24380, EC950183_RS01165, EC950183_RS07675, WP_001295380.1, WP_000978640.1, EC950183_RS02875, EC950183_RS10640, EC950183_RS14240, WP_000989419.1, WP_000038002.1, EC950183_RS21605, EC950183_RS22650, WP_000855395.1, WP_000661633.1, WP_001176295.1, EC950183_RS16185, EC950183_RS13725, EC950183_RS19385, EC950183_RS23100, EC950183_RS16050, WP_000799956.1, EC950183_RS05450, 1005406.3.505.peg, EC950183_RS07435, WP_000096047.1, EC950183_RS23645, 1005406.3.4983.peg, EC950183_RS22335, WP_001301911.1, EC950183_RS18715, EC950183_RS02400, WP_001301705.1, EC950183_RS07030, WP_001303670.1, WP_000995025.1, EC950183_RS14250, EC950183_RS14255, WP_000368529.1, EC950183_RS14245, EC950183_RS14235, EC950183_RS17615, WP_001138581.1, EC950183_RS0126460, EC950183_RS18465, EC950183_RS18460, WP_001021389.1, EC950183_RS18445, EC950183_RS18450, WP_001142971.1, EC950183_RS18470, WP_000966485.1, EC950183_RS18455